One subsystem of matlab_r5 (LabFisUFV/lista-GEM), a genome-scale metabolic model of Yarrowia lipolytica CLIB122: 7 reactions and 9 genes.

- 6-(N-acetyl-alpha-D-glucosaminyl)-1-phosphatidyl-1D-myo-inositol + H2O <-> 6-(alpha-D-glucosaminyl)-1-phosphatidyl-1D-myo-inositol + acetate + H+ in the endoplasmic reticulum. GPI-anchor assembly, step 2 (EC 3.5.1.89), encoded by YALI0E21934g. Reaction included due to orthology with S. cerevisiae gene, added by getModelFromHomology
- 6-(alpha-D-glucosaminyl)-1-phosphatidyl-1D-myo-inositol + palmitoyl-CoA <-> 6-(alpha-D-glucosaminyl)-O-acyl-1-phosphatidyl-1D-myo-inositol + CoA in the endoplasmic reticulum. acylation of GPI inositol at 2 position, GPI-anchor assembly, step 3 (EC 2.3.-.-), encoded by YALI0C23793g. Reaction included due to orthology and bidirectional BLAST with S. cerevisiae gene, added by getModelFromHomology
- 6-(alpha-D-glucosaminyl)-O-acyl-1-phosphatidyl-1D-myo-inositol + dolichyl D-mannosyl phosphate <-> 6-O-[alpha-D-mannosyl-(1-4)-alpha-D-glucosaminyl]-O-acyl-1-phosphatidyl-1D-myo-inositol + dolichyl phosphate in the endoplasmic reticulum. GPI-anchor assembly, step 5 (EC 2.4.1.-), encoded by YALI0E17391g and YALI0A20922g. Reaction included due to orthology and bidirectional BLAST with S. cerevisiae gene, added by getModelFromHomology, manual curated grRules
- 6-O-[alpha-D-mannosyl-(1-4)-alpha-D-glucosaminyl]-O-acyl-1-phosphatidyl-1D-myo-inositol + phosphatidylethanolamine <-> 6-O-{2-O-[(2-aminoethyl)phosphoryl]-alpha-D-mannosyl-(1-4)-alpha-D-glucosaminyl}-O-acyl-1-phosphatidyl-1D-myo-inositol in the endoplasmic reticulum. GPI-anchor assembly, step 6 (EC 2.-.-.-), encoded by YALI0F20570g. Reaction included due to orthology and bidirectional BLAST with S. cerevisiae gene, added by getModelFromHomology
- dolichyl D-mannosyl phosphate + 6-O-{2-O-[(2-aminoethyl)phosphoryl]-alpha-D-mannosyl-(1-4)-alpha-D-glucosaminyl}-O-acyl-1-phosphatidyl-1D-myo-inositol <-> dolichyl phosphate + 6-O-{alpha-D-mannosyl-(1-6)-2-O-[(2-aminoethyl)phosphoryl]-alpha-D-mannosyl-(1-4)-alpha-D-glucosaminyl}-O-acyl-1-phosphatidyl-1D-myo-inositol in the endoplasmic reticulum. GPI-anchor assembly, step 7 (EC 2.4.1.-), encoded by YALI0F11649g. Reaction curated in iYali4.0
- 6-O-{alpha-D-mannosyl-(1-6)-2-O-[(2-aminoethyl)phosphoryl]-alpha-D-mannosyl-(1-4)-alpha-D-glucosaminyl}-O-acyl-1-phosphatidyl-1D-myo-inositol + dolichyl D-mannosyl phosphate <-> 6-O-{alpha-D-mannosyl-(1-2)-alpha-D-mannosyl-(1-6)-2-O-[(2-aminoethyl)phosphoryl]-alpha-D-mannosyl-(1-4)-alpha-D-glucosaminyl}-O-acyl-1-phosphatidyl-1D-myo-inositol in the endoplasmic reticulum. GPI-anchor assembly, step 8 (EC 2.4.1.-), encoded by YALI0D04202g. Reaction included due to orthology with S. cerevisiae gene, added by getModelFromHomology
- 6-O-{alpha-D-mannosyl-(1-2)-alpha-D-mannosyl-(1-6)-2-O-[(2-aminoethyl)phosphoryl]-alpha-D-mannosyl-(1-4)-alpha-D-glucosaminyl}-O-acyl-1-phosphatidyl-1D-myo-inositol + phosphatidylethanolamine <-> 6-[6-(2-aminoethylphosphoryl)-alpha-mannosyl-(1-6)-2-(2-aminoethylphosphoryl)-alpha-mannosyl-(1-6)-alpha-2-(2-aminoethylphosphoryl)mannosyl-(1-4)-alpha-glucosaminyl]-O-acyl-1-phosphatidyl-1D-myo-inositol + diglyceride in the endoplasmic reticulum. GPI-anchor assembly, step 9 (EC 2.-.-.-), encoded by YALI0E03960g or YALI0E12089g. Reaction included due to orthology with S. cerevisiae gene, added by getModelFromHomology

Subsystem: Glycosylphosphatidylinositol (GPI)-anchor biosynthesis